Carotenoid biosynthesis in Spiribacter salinus M19-40
Subsystem of KBase model GCF_000319575.2, a genome-scale metabolic model of Spiribacter salinus M19-40. It holds 3 reactions and 2 genes.
The model file names no subsystems; reactions are grouped by the subsystem or pathway that their identifiers have in BiGG, VMH, KEGG or MetaCyc, so a group may be only a fragment of its pathway.

reaction | equation | compartment | EC | gene rule | PMID
rxn01489_c0: Geranylgeranyl-diphosphate:geranylgeranyl-diphosphate geranylgeranyltransferase | 2 Geranylgeranyl diphosphate -> PPi + H+ + Prephytoene diphosphate | cytosol | 2.5.1.32, 2.5.1.99 | SPISAL_RS05035 and SPISAL_RS03380 | -
rxn02945_c0: prephytoene diphosphate:geranylgeranyl-diphosphate geranylgeranyltransferase | Prephytoene diphosphate -> PPi + H+ + 15-cis-Phytoene | cytosol | 2.5.1.32 | SPISAL_RS03380 and SPISAL_RS05035 | -
rxn05031_c0: prephytoene diphosphate:geranylgeranyl-diphosphate geranylgeranyltransferase | Prephytoene diphosphate -> PPi + H+ + Phytoene | cytosol | 2.5.1.32 | SPISAL_RS03380 and SPISAL_RS05035 | -

Genes: SPISAL_RS03380, SPISAL_RS05035